One subsystem of EMBL GEMs Oceanobacillus picturae S1, a genome-scale metabolic model of Oceanobacillus picturae S1: 97 reactions and 52 genes.
The model file names no subsystems; reactions are grouped by the subsystem or pathway that their identifiers have in BiGG, VMH, KEGG or MetaCyc, so a group may be only a fragment of its pathway.

1. 2',3'-cyclic-nucleotide phosphodiesterase (UMP) (periplasm), EC 3.1.4.16
   2',3'-Cyclic UMP + H2O → 3'-UMP + H+  (periplasm)
   Genes: WP_036577146.1

2. 3'-nucleotidase (UMP) (periplasm), EC 3.1.3.6
   3'-UMP + H2O → Phosphate + Uridine  (periplasm)
   Genes: WP_036577146.1

3. 2',3'-cyclic-nucleotide phosphodiesterase (CMP) (periplasm), EC 3.1.4.16
   2',3'-Cyclic CMP + H2O → 3'-cmp + H+  (periplasm)
   Genes: WP_036577146.1

4. 3'-nucleotidase (CMP) (periplasm), EC 3.1.3.6
   3'-cmp + H2O → Cytidine + Phosphate  (periplasm)
   Genes: WP_036577146.1

5. 2',3'-cyclic-nucleotide phosphodiesterase (AMP) (periplasm), EC 3.1.4.16
   2',3'-Cyclic AMP + H2O → 3'-AMP + H+  (periplasm)
   Genes: WP_036577146.1

6. 3'-nucleotidase (AMP) (periplasm), EC 3.1.3.6
   3'-AMP + H2O → Adenosine + Phosphate  (periplasm)
   Genes: WP_036577146.1

7. 2',3'-cyclic-nucleotide phosphodiesterase (GMP) (periplasm), EC 3.1.4.16
   2',3'-Cyclic GMP + H2O → 3'-GMP + H+  (periplasm)
   Genes: WP_036577146.1

8. 3'-nucleotidase (GMP) (periplasm), EC 3.1.3.6
   3'-GMP + H2O → Guanosine + Phosphate  (periplasm)
   Genes: WP_036577146.1

9. Adenylate kinase, EC 2.7.4.3
   AMP + ATP ⇌ 2 ADP  (cytosol)
   Genes: WP_036578643.1

10. Adenylate cyclase, EC 4.6.1.1
   ATP → CAMP + Diphosphate  (cytosol)

11. 3',5'-cyclic-nucleotide phosphodiesterase, EC 3.1.4.53
   CAMP + H2O → AMP + H+  (cytosol)
   Genes: WP_036573402.1 or WP_051557762.1

12. ATP amine hydrolysis (spontaneous), EC 3.5.4.18
   ATP + H+ + H2O → ITP + Ammonium  (cytosol)
   Genes: none (spontaneous)

13. Nucleoside-triphosphatase (ITP), EC 3.6.1.5
   H2O + ITP → H+ + IDP + Phosphate  (cytosol)
   Genes: WP_036572030.1 or WP_036573137.1

14. Nucleoside triphosphate pyrophosphorylase (itp), EC 3.6.1.8
   H2O + ITP → H+ + IMP + Diphosphate  (cytosol)
   Genes: WP_036572226.1 or WP_036574259.1 or WP_036578220.1

15. Cytosine deaminase, EC 3.5.4.1
   Cytosine + H+ + H2O → Ammonium + Uracil  (cytosol)
   Genes: WP_036577947.1

16. Deoxyuridine phosphorylase, EC 2.4.2.4
   Deoxyuridine + Phosphate ⇌ 2-Deoxy-D-ribose 1-phosphate + Uracil  (cytosol)
   Genes: WP_036572733.1 or WP_036574326.1

17. Purine-nucleoside phosphorylase (Deoxyadenosine), EC 2.4.2.1
   Deoxyadenosine + Phosphate ⇌ 2-Deoxy-D-ribose 1-phosphate + Adenine  (cytosol)
   Genes: WP_036572732.1 or WP_036574326.1 or WP_036574661.1

18. Purine-nucleoside phosphorylase (Deoxyguanosine), EC 2.4.2.4
   Deoxyguanosine + Phosphate ⇌ 2-Deoxy-D-ribose 1-phosphate + Guanine  (cytosol)
   Genes: WP_036572732.1 or WP_036574326.1 or WP_036574661.1

19. Purine-nucleoside phosphorylase (Deoxyinosine), EC 2.4.2.4
   Deoxyinosine + Phosphate ⇌ 2-Deoxy-D-ribose 1-phosphate + Hypoxanthine  (cytosol)
   Genes: WP_036572732.1 or WP_036574326.1 or WP_036574661.1

20. Thymidine phosphorylase, EC 2.4.2.4
   Phosphate + Thymidine ⇌ 2-Deoxy-D-ribose 1-phosphate + Thymine  (cytosol)
   Genes: WP_036572733.1

21. Hypoxanthine phosphoribosyltransferase (Hypoxanthine), EC 2.4.2.8
   Hypoxanthine + 5-Phospho-alpha-D-ribose 1-diphosphate → IMP + Diphosphate  (cytosol)
   Genes: WP_036578234.1

22. Purine-nucleoside phosphorylase (Inosine), EC 2.4.2.15
   Inosine + Phosphate ⇌ Hypoxanthine + Alpha-D-Ribose 1-phosphate  (cytosol)
   Genes: WP_036572732.1 or WP_036574326.1 or WP_036574661.1

23. Purine-nucleoside phosphorylase (Adenosine), EC 2.4.2.1
   Adenosine + Phosphate ⇌ Adenine + Alpha-D-Ribose 1-phosphate  (cytosol)
   Genes: WP_036572732.1 or WP_036574326.1 or WP_036574661.1

24. Adenine deaminase, EC 3.5.4.2
   Adenine + H+ + H2O → Hypoxanthine + Ammonium  (cytosol)
   Genes: WP_036575598.1 or WP_036577271.1

25. Adenine phosphoribosyltransferase, EC 2.4.2.8
   Adenine + 5-Phospho-alpha-D-ribose 1-diphosphate → AMP + Diphosphate  (cytosol)
   Genes: WP_036572342.1 or WP_036577036.1

26. Purine-nucleoside phosphorylase (Guanosine), EC 2.4.2.15
   Guanosine + Phosphate ⇌ Guanine + Alpha-D-Ribose 1-phosphate  (cytosol)
   Genes: WP_036572732.1 or WP_036574326.1 or WP_036574661.1

27. Guanine phosphoribosyltransferase, EC 2.4.2.8
   Guanine + 5-Phospho-alpha-D-ribose 1-diphosphate → GMP + Diphosphate  (cytosol)
   Genes: WP_036572342.1 or WP_036577036.1 or WP_036578234.1

28. Guanylate kinase (GMP:ATP), EC 2.7.4.8
   ATP + GMP ⇌ ADP + GDP  (cytosol)
   Genes: WP_036573160.1

29. 5'-nucleotidase (GMP), EC 3.1.3.5
   GMP + H2O → Guanosine + Phosphate  (cytosol)
   Genes: WP_036577146.1

30. Purine-nucleoside phosphorylase (Xanthosine), EC 2.4.2.1
   Phosphate + Xanthosine ⇌ Alpha-D-Ribose 1-phosphate + Xanthine  (cytosol)
   Genes: WP_036572732.1 or WP_036574326.1 or WP_036574661.1

31. Pyrimidine-nucleoside phosphorylase (uracil), EC 2.4.2.3
   Phosphate + Uridine ⇌ Alpha-D-Ribose 1-phosphate + Uracil  (cytosol)
   Genes: WP_036572733.1

32. Uracil phosphoribosyltransferase, EC 2.4.2.9
   5-Phospho-alpha-D-ribose 1-diphosphate + Uracil → Diphosphate + UMP  (cytosol)
   Genes: WP_036573203.1 or WP_036578488.1

33. 5'-nucleotidase (UMP), EC 3.1.3.5
   H2O + UMP → Phosphate + Uridine  (cytosol)
   Genes: WP_036574296.1 or WP_036577146.1

34. Uridine kinase  ATPUridine, EC 2.7.1.48
   ATP + Uridine → ADP + H+ + UMP  (cytosol)
   Genes: WP_036572385.1

35. UMP kinase, EC 2.7.4.4
   ATP + UMP ⇌ ADP + UDP  (cytosol)
   Genes: WP_036572793.1 or WP_036573039.1

36. Uridine kinase (GTP:Uridine), EC 2.7.1.48
   GTP + Uridine → GDP + H+ + UMP  (cytosol)
   Genes: WP_036572385.1

37. Xanthine phosphoribosyltransferase, EC 2.4.2.8
   5-Phospho-alpha-D-ribose 1-diphosphate + Xanthine → Diphosphate + Xanthosine 5'-phosphate  (cytosol)
   Genes: WP_036574268.1

38. 5'-nucleotidase (XMP), EC 3.1.3.5
   H2O + Xanthosine 5'-phosphate → Phosphate + Xanthosine  (cytosol)
   Genes: WP_036577146.1

39. Cytidylate kinase (CMP), EC 2.7.4.25
   ATP + CMP ⇌ ADP + CDP  (cytosol)
   Genes: WP_036572793.1

40. Nucleoside-diphosphate kinase (ATP:CDP), EC 2.7.4.6
   ATP + CDP ⇌ ADP + CTP  (cytosol)
   Genes: WP_036572814.1

41. Nucleoside-triphosphatase (CTP), EC 3.6.1.5
   CTP + H2O → CDP + H+ + Phosphate  (cytosol)
   Genes: WP_036573137.1

42. Ribonucleoside-diphosphate reductase (CDP), EC 1.17.4.1
   CDP + Reduced thioredoxin → DCDP + H2O + Oxidized thioredoxin  (cytosol)
   Genes: WP_036572212.1 or (WP_036577682.1 and WP_081779474.1)

43. Cytidylate kinase (dCMP), EC 2.7.4.25
   ATP + DCMP ⇌ ADP + DCDP  (cytosol)
   Genes: WP_036572793.1

44. Nucleoside-diphosphate kinase (ATP:dCDP), EC 2.7.4.6
   ATP + DCDP ⇌ ADP + DCTP  (cytosol)
   Genes: WP_036572814.1

45. Nucleoside triphosphate pyrophosphorylase (dctp), EC 3.6.1.65
   DCTP + H2O → DCMP + H+ + Diphosphate  (cytosol)
   Genes: WP_036578220.1

46. 5'-nucleotidase (dCMP), EC 3.1.3.89
   DCMP + H2O → Deoxycytidine + Phosphate  (cytosol)
   Genes: WP_036577146.1

47. Deoxycytidine deaminase, EC 3.5.4.5
   Deoxycytidine + H+ + H2O → Deoxyuridine + Ammonium  (cytosol)
   Genes: WP_036572864.1 or WP_036574200.1

48. Deoxyuridine kinase (ATP:Deoxyuridine), EC 2.7.1.21
   ATP + Deoxyuridine → ADP + DUMP + H+  (cytosol)
   Genes: WP_036578505.1

49. 5'-nucleotidase (dUMP), EC 3.1.3.89
   DUMP + H2O → Deoxyuridine + Phosphate  (cytosol)
   Genes: WP_036574296.1 or WP_036577146.1

50. Thymidylate synthase, EC 2.1.1.45
   DUMP + 5,10-Methylenetetrahydrofolate → 7,8-Dihydrofolate + DTMP  (cytosol)
   Genes: WP_036572889.1

51. DTMP kinase, EC 2.7.4.9
   ATP + DTMP ⇌ ADP + DTDP  (cytosol)
   Genes: WP_036578174.1

52. Nucleoside-diphosphate kinase (ATP:dTDP), EC 2.7.4.6
   ATP + DTDP ⇌ ADP + DTTP  (cytosol)
   Genes: WP_036572814.1

53. Nucleoside triphosphate pyrophosphorylase (dttp), EC 3.6.1.19
   DTTP + H2O → DTMP + H+ + Diphosphate  (cytosol)
   Genes: WP_036578220.1

54. 5'-nucleotidase (dTMP), EC 3.1.3.89
   DTMP + H2O → Phosphate + Thymidine  (cytosol)
   Genes: WP_036574296.1 or WP_036577146.1

55. Thymidine kinase (ATP:thymidine), EC 2.7.1.21
   ATP + Thymidine → ADP + DTMP + H+  (cytosol)
   Genes: WP_036578505.1

56. Uridylate kinase (dUMP), EC 2.7.4.9
   ATP + DUMP ⇌ ADP + DUDP  (cytosol)
   Genes: WP_036572793.1 or WP_036573039.1 or WP_036578174.1

57. Nucleoside-diphosphate kinase (ATP:dUDP), EC 2.7.4.6
   ATP + DUDP ⇌ ADP + DUTP  (cytosol)
   Genes: WP_036572814.1

58. DUTP diphosphatase, EC 3.6.1.23
   DUTP + H2O → DUMP + H+ + Diphosphate  (cytosol)
   Genes: WP_036572180.1

59. Nucleoside triphosphate pyrophosphorylase (ctp), EC 3.6.1.8
   CTP + H2O → CMP + H+ + Diphosphate  (cytosol)
   Genes: WP_036578220.1

60. Ribonucleoside triphosphate reductase  CTP, EC 1.17.4.2
   CTP + Reduced thioredoxin → DCTP + H2O + Oxidized thioredoxin  (cytosol)
   Genes: WP_036577142.1

61. Diguanylate cyclase
   2 GTP → 2 Diphosphate + Cyclic diguanosine monophosphate  (cytosol)
   Genes: WP_036572778.1 or WP_036575394.1 or WP_036576115.1 or WP_036577008.1 or WP_036577215.1 or WP_036577396.1 or WP_051557586.1 or WP_051557762.1 or WP_051557764.1

62. GTP amine hydrolysis (spontaneous)
   GTP + H+ + H2O → Ammonium + XTP  (cytosol)
   Genes: none (spontaneous)

63. Nucleoside triphosphate pyrophosphorylase (xtp), EC 3.6.1.66
   H2O + XTP → H+ + Diphosphate + Xanthosine 5'-phosphate  (cytosol)
   Genes: WP_036572226.1 or WP_036574259.1

64. Linear diguanylate phosphodiesterase
   H2O + 5-Phosphoguanylyl(3->5)guanosine → 2 GMP + H+  (cytosol)

65. Nucleoside-diphosphate kinase (ATP:GDP), EC 2.7.4.6
   ATP + GDP ⇌ ADP + GTP  (cytosol)
   Genes: WP_036572814.1

66. Nucleoside-diphosphate kinase (ATP:UDP), EC 2.7.4.6
   ATP + UDP ⇌ ADP + UTP  (cytosol)
   Genes: WP_036572814.1

67. Nucleoside triphosphate pyrophosphorylase (utp), EC 3.6.1.8
   H2O + UTP → H+ + Diphosphate + UMP  (cytosol)
   Genes: WP_036578220.1

68. Ribonucleoside triphosphate reductase  UTP, EC 1.17.4.2
   Reduced thioredoxin + UTP → DUTP + H2O + Oxidized thioredoxin  (cytosol)
   Genes: WP_036577142.1

69. Nicotinate-nucleotide adenylyltransferase, EC 2.7.7.18
   ATP + H+ + Nicotinate D-ribonucleotide ⇌ Deamino-NAD+ + Diphosphate  (cytosol)
   Genes: WP_036572469.1 or WP_036575045.1

70. 5'-nucleotidase (UMP), EC 3.1.3.5
   H2O + UMP → Phosphate + Uridine  (periplasm)
   Genes: WP_051557912.1

71. 5'-nucleotidase (dCMP), EC 3.1.3.89
   DCMP + H2O → Deoxycytidine + Phosphate  (periplasm)
   Genes: WP_051557912.1

72. 5'-nucleotidase (CMP), EC 3.1.3.91
   CMP + H2O → Cytidine + Phosphate  (cytosol)
   Genes: WP_036577146.1

73. Cytidine deaminase, EC 3.5.4.5
   Cytidine + H+ + H2O → Ammonium + Uridine  (cytosol)
   Genes: WP_036572864.1 or WP_036574200.1

74. ATP:cytidine 5'-phosphotransferase, EC 2.7.1.48
   ATP + Cytidine → ADP + CMP + H+  (cytosol)
   Genes: WP_036572385.1

75. Cytidine kinase (GTP), EC 2.7.1.48
   Cytidine + GTP → CMP + GDP + H+  (cytosol)
   Genes: WP_036572385.1

76. 5'-nucleotidase (dAMP), EC 3.1.3.89
   DAMP + H2O → Deoxyadenosine + Phosphate  (periplasm)
   Genes: WP_051557912.1

77. 5'-nucleotidase (AMP), EC 3.1.3.5
   AMP + H2O → Adenosine + Phosphate  (cytosol)
   Genes: WP_036577146.1

78. Adenosine kinase, EC 2.7.1.74
   Adenosine + ATP → ADP + AMP + H+  (cytosol)
   Genes: WP_036578143.1

79. Nucleoside-triphosphatase (GTP), EC 3.6.5.6
   GTP + H2O → GDP + H+ + Phosphate  (cytosol)
   Genes: WP_036573137.1

80. Nucleoside triphosphate pyrophosphorylase (gtp), EC 3.6.1.8
   GTP + H2O → GMP + H+ + Diphosphate  (cytosol)
   Genes: WP_036574599.1 or WP_036578220.1

81. Nucleoside triphosphate pyrophosphorylase (atp), EC 3.6.1.8
   ATP + H2O → AMP + H+ + Diphosphate  (cytosol)
   Genes: WP_036578220.1

82. Ribonucleoside-diphosphate reductase (ADP), EC 1.17.4.1
   ADP + Reduced thioredoxin → DADP + H2O + Oxidized thioredoxin  (cytosol)
   Genes: WP_036572212.1 or (WP_036577682.1 and WP_081779474.1)

83. Deoxyadenylate kinase, EC 2.7.4.3
   ATP + DAMP ⇌ ADP + DADP  (cytosol)
   Genes: WP_036572847.1 or WP_036578643.1

84. Nucleoside-diphosphate kinase (ATP:dADP), EC 2.7.4.6
   ATP + DADP ⇌ ADP + DATP  (cytosol)
   Genes: WP_036572814.1

85. DATP amine hydrolysis (spontaneous)
   DATP + H+ + H2O → DITP + Ammonium  (cytosol)
   Genes: none (spontaneous)

86. Nucleoside triphosphate pyrophosphorylase (ditp), EC 3.6.1.66
   DITP + H2O → DIMP + H+ + Diphosphate  (cytosol)
   Genes: WP_036572226.1 or WP_036574259.1 or WP_036578220.1

87. 5'-nucleotidase (dIMP)
   DIMP + H2O → Deoxyinosine + Phosphate  (cytosol)

88. Nucleoside triphosphate pyrophosphorylase (datp), EC 3.6.1.19
   DATP + H2O → DAMP + H+ + Diphosphate  (cytosol)
   Genes: WP_036578220.1

89. 5'-nucleotidase (dAMP), EC 3.1.3.89
   DAMP + H2O → Deoxyadenosine + Phosphate  (cytosol)
   Genes: WP_036577146.1

90. Ribonucleoside-diphosphate reductase (GDP), EC 1.17.4.1
   GDP + Reduced thioredoxin → DGDP + H2O + Oxidized thioredoxin  (cytosol)
   Genes: WP_036572212.1 or (WP_036577682.1 and WP_081779474.1)

91. Deoxyguanylate kinase (dGMP:ATP), EC 2.7.4.8
   ATP + DGMP ⇌ ADP + DGDP  (cytosol)
   Genes: WP_036573160.1

92. Nucleoside-diphosphate kinase (ATP:dGDP), EC 2.7.4.6
   ATP + DGDP ⇌ ADP + DGTP  (cytosol)
   Genes: WP_036572814.1

93. Nucleoside triphosphate pyrophosphorylase (dgtp), EC 3.6.1.19
   DGTP + H2O → DGMP + H+ + Diphosphate  (cytosol)
   Genes: WP_036574599.1 or WP_036578220.1

94. 5'-nucleotidase (dGMP), EC 3.1.3.89
   DGMP + H2O → Deoxyguanosine + Phosphate  (cytosol)
   Genes: WP_036577146.1

95. Ribonucleoside-diphosphate reductase (UDP), EC 1.17.4.1
   Reduced thioredoxin + UDP → DUDP + H2O + Oxidized thioredoxin  (cytosol)
   Genes: WP_036572212.1 or (WP_036577682.1 and WP_081779474.1)

96. Ribonucleoside triphosphate reductase  ATP, EC 1.17.4.2
   ATP + Reduced thioredoxin → DATP + H2O + Oxidized thioredoxin  (cytosol)
   Genes: WP_036577142.1

97. Ribonucleoside triphosphate reductase  GTP, EC 1.17.4.2
   GTP + Reduced thioredoxin → DGTP + H2O + Oxidized thioredoxin  (cytosol)
   Genes: WP_036577142.1

Genes: WP_036577146.1, WP_036575598.1, WP_036577271.1, WP_036578643.1, WP_036578143.1, WP_036572342.1, WP_036577036.1, WP_036577947.1, WP_036572864.1, WP_036574200.1, WP_036572385.1, WP_036572793.1, WP_036572847.1, WP_036573160.1, WP_036572778.1, WP_036575394.1, WP_036576115.1, WP_036577008.1, WP_036577215.1, WP_036577396.1, WP_051557586.1, WP_051557762.1, WP_051557764.1, WP_036578174.1, WP_036578505.1, WP_036572733.1, WP_036574326.1, WP_036572180.1, WP_036578234.1, WP_036572814.1, WP_036572469.1, WP_036575045.1, WP_036574296.1, WP_051557912.1, WP_036572030.1, WP_036573137.1, WP_036574599.1, WP_036578220.1, WP_036572226.1, WP_036574259.1, WP_036573402.1, WP_036572732.1, WP_036574661.1, WP_036572212.1, WP_036577682.1, WP_081779474.1, WP_036577142.1, WP_036572889.1, WP_036573039.1, WP_036573203.1, WP_036578488.1, WP_036574268.1

Subsystem: Nucleotide Salvage Pathway